Biosynthesis of secondary metabolites - Psychrobacter noctis
KEGG pathway pnoc01110
Organism: Psychrobacter noctis (Prokaryotes > Bacteria > other Gammaproteobacteria > Psychrobacter)
Genes are placed on KEGG's reference pathway by orthology. The organism may not use every step.
Only part of this genome's gene assignments is listed here.
Class: Pathway map

Reactions
- 3-Oxo-OPC8-CoA <=> OPC6-CoA. OPC6-CoA + Acetyl-CoA <=> CoA + 3-Oxo-OPC8-CoA (R07891, EC 2.3.1.16). Catalysed by acetyl-CoA acyltransferase: fadA (IEE84_11730).
- 3-Oxo-OPC6-CoA <=> OPC4-CoA. OPC4-CoA + Acetyl-CoA <=> CoA + 3-Oxo-OPC6-CoA (R07895, EC 2.3.1.16). Catalysed by acetyl-CoA acyltransferase: fadA.
- 3-Oxo-OPC4-CoA <=> (+)-7-Isojasmonic acid CoA. (+)-7-Isojasmonic acid CoA + Acetyl-CoA <=> CoA + 3-Oxo-OPC4-CoA (R07899, EC 2.3.1.16). Catalysed by acetyl-CoA acyltransferase: fadA.
- Acetyl-CoA <=> Acetoacetyl-CoA. 2 Acetyl-CoA <=> CoA + Acetoacetyl-CoA (R00238, EC 2.3.1.16). Catalysed by acetyl-CoA acyltransferase: fadA.
- Glycine <=> Ammonia. Glycine + Tetrahydrofolate + NAD+ <=> 5,10-Methylenetetrahydrofolate + Ammonia + CO2 + NADH + H+ (R01221, EC 1.4.1.27). Catalysed by glycine cleavage system T protein (aminomethyltransferase): gcvT (IEE84_08550).
- (2S,4S)-4-Hydroxy-2,3,4,5-tetrahydrodipicolinate <=> 2,3,4,5-Tetrahydrodipicolinate. 2,3,4,5-Tetrahydrodipicolinate + NAD+ + H2O <=> (2S,4S)-4-Hydroxy-2,3,4,5-tetrahydrodipicolinate + NADH + H+ (R04198, EC 1.17.1.8). Catalysed by 4-hydroxy-tetrahydrodipicolinate reductase: dapB (IEE84_00145).
- (2S,4S)-4-Hydroxy-2,3,4,5-tetrahydrodipicolinate <=> 2,3,4,5-Tetrahydrodipicolinate. 2,3,4,5-Tetrahydrodipicolinate + NADP+ + H2O <=> (2S,4S)-4-Hydroxy-2,3,4,5-tetrahydrodipicolinate + NADPH + H+ (R04199, EC 1.17.1.8). Catalysed by 4-hydroxy-tetrahydrodipicolinate reductase: dapB.
- 2-Dehydro-3-deoxy-D-arabino-heptonate 7-phosphate <=> 3-Dehydroquinate. 2-Dehydro-3-deoxy-D-arabino-heptonate 7-phosphate <=> 3-Dehydroquinate + Orthophosphate (R03083, EC 4.2.3.4). Catalysed by 3-dehydroquinate synthase: aroB (IEE84_11450).
- Ammonia <=> L-Glutamine. ATP + L-Glutamate + Ammonia <=> ADP + Orthophosphate + L-Glutamine (R00253, EC 6.3.1.2). Catalysed by glutamine synthetase: glnA (IEE84_07200).
- L-Glutamine <=> Carbamoyl phosphate. 2 ATP + L-Glutamine + HCO3- + H2O <=> 2 ADP + Orthophosphate + L-Glutamate + Carbamoyl phosphate (R00575, EC 6.3.5.5). Catalysed by carbamoyl-phosphate synthase large subunit: carB (IEE84_08395).
- Propanoyl-CoA + Acetyl-CoA <=> 2-Methylacetoacetyl-CoA. Propanoyl-CoA + Acetyl-CoA <=> CoA + 2-Methylacetoacetyl-CoA (R00927, EC 2.3.1.16). Catalysed by acetyl-CoA acyltransferase: fadA.
- L-Serine <=> Pyruvate. L-Serine <=> Pyruvate + Ammonia (R00220, EC 4.3.1.19). Catalysed by threonine dehydratase: ilvA (IEE84_07315).
- Ammonia <=> L-Glutamine. L-Glutamine + H2O <=> L-Glutamate + Ammonia (R00256, EC 6.3.5.5). Catalysed by carbamoyl-phosphate synthase large subunit: carB.
- L-Proline <=> (S)-1-Pyrroline-5-carboxylate. L-Proline + Quinone <=> (S)-1-Pyrroline-5-carboxylate + Hydroquinone (R01253, EC 1.5.5.2). Catalysed by RHH-type transcriptional regulator, proline utilization regulon repressor / proline dehydrogenase / delta 1-pyrroline-5-carboxylate dehydrogenase: putA (IEE84_05540).
- Isocitrate <=> Oxalosuccinate. Isocitrate + NADP+ <=> Oxalosuccinate + NADPH + H+ (R01899, EC 1.1.1.42). Catalysed by isocitrate dehydrogenase: icd (IEE84_01700).
- Oxalosuccinate <=> 2-Oxoglutarate. Oxalosuccinate <=> 2-Oxoglutarate + CO2 (R00268, EC 1.1.1.42). Catalysed by isocitrate dehydrogenase: icd.
- (S)-Malate <=> Fumarate. (S)-Malate <=> Fumarate + H2O (R01082, EC 4.2.1.2). Catalysed by fumarate hydratase, class II: fumC (IEE84_10025).
- Succinate <=> Succinyl-CoA. ATP + Succinate + CoA <=> ADP + Orthophosphate + Succinyl-CoA (R00405, EC 6.2.1.5). Catalysed by succinyl-CoA synthetase alpha subunit: sucD (IEE84_00590); succinyl-CoA synthetase beta subunit: sucC (IEE84_00585).
- L-Threonine <=> 2-Oxobutanoate. L-Threonine <=> 2-Oxobutanoate + Ammonia (R00996, EC 4.3.1.19). Catalysed by threonine dehydratase: ilvA.
- 5'-Phosphoribosyl-N-formylglycinamide <=> 2-(Formamido)-N1-(5'-phosphoribosyl)acetamidine. ATP + 5'-Phosphoribosyl-N-formylglycinamide + L-Glutamine + H2O <=> ADP + Orthophosphate + 2-(Formamido)-N1-(5'-phosphoribosyl)acetamidine + L-Glutamate (R04463, EC 6.3.5.3). Catalysed by phosphoribosylformylglycinamidine synthase: purL (IEE84_01130).
- 2-(Formamido)-N1-(5'-phosphoribosyl)acetamidine <=> Aminoimidazole ribotide. ATP + 2-(Formamido)-N1-(5'-phosphoribosyl)acetamidine <=> ADP + Orthophosphate + Aminoimidazole ribotide (R04208, EC 6.3.3.1). Catalysed by phosphoribosylformylglycinamidine cyclo-ligase: purM (IEE84_09850).
